One subsystem of Lactobacillus plantarum strain Nizo2806 (Tjmoutinho/Lactobacillus), a genome-scale metabolic model of Lactiplantibacillus plantarum: 21 reactions and 18 genes.
The model file names no subsystems; reactions are grouped by the subsystem or pathway that their identifiers have in BiGG, VMH, KEGG or MetaCyc, so a group may be only a fragment of its pathway.

1. Creatinine iminohydrolase, EC 3.5.4.1, 3.5.4.21
   H2O + H+ + Creatinine <=> NH3 + N-Methylhydantoin  (cytosol)
   Genes: 1590_._218_._peg_._13

2. 1-Pyrroline-4-hydroxy-2-carboxylate aminohydrolase (decyclizing), EC 3.5.4.22
   NH3 + 2,5-Dioxopentanoate => H2O + H+ + 1-Pyrroline-4-hydroxy-2-carboxylate  (cytosol)
   Genes: 1590_._218_._peg_._11

3. gamma-glutamyl-gamma aminobutyric acid dehydrogenase, EC 1.2.1.-
   H2O + NADP + gamma-glutamyl-gamma-butyraldehyde => NADPH + 2 H+ + gamma-Glutamyl-GABA  (cytosol)
   Genes: 1590_._218_._peg_._2154

4. N2-Acetyl-L-ornithine:2-oxoglutarate aminotransferase, EC 2.6.1.11
   2-Oxoglutarate + N-Acetylornithine <=> L-Glutamate + 2-Acetamido-5-oxopentanoate  (cytosol)
   Genes: 1590_._218_._peg_._575

5. ATP:L-glutamate 5-phosphotransferase, EC 2.7.2.11
   ATP + L-Glutamate <=> ADP + L-Glutamyl 5-phosphate  (cytosol)
   Genes: 1590_._218_._peg_._3093

6. L-glutamate-5-semialdehyde:NADP+ 5-oxidoreductase (phosphorylating), EC 1.2.1.41
   NADPH + H+ + L-Glutamyl 5-phosphate => NADP + Phosphate + L-Glutamate5-semialdehyde  (cytosol)
   Genes: 1590_._218_._peg_._3092

7. L-glutamate 5-semialdehyde dehydratase (spontaneous)
   L-Glutamate5-semialdehyde => H2O + H+ + 1-Pyrroline-5-carboxylate  (cytosol)

8. L-Proline:NADP+ 5-oxidoreductase, EC 1.5.1.2
   NADP + L-Proline <=> NADPH + 2 H+ + 1-Pyrroline-5-carboxylate  (cytosol)
   Genes: 1590_._218_._peg_._2819

9. L-Proline:NAD+ 5-oxidoreductase, EC 1.5.1.2
   NAD + L-Proline <=> NADH + 2 H+ + 1-Pyrroline-5-carboxylate  (cytosol)
   Genes: 1590_._218_._peg_._2819

10. Acetyl-CoA:L-glutamate N-acetyltransferase, EC 2.3.1.1
   Acetyl-CoA + L-Glutamate => CoA + H+ + N-Acetyl-L-glutamate  (cytosol)
   Genes: 1590_._218_._peg_._577

11. N2-Acetyl-L-ornithine:L-glutamate N-acetyltransferase, EC 2.3.1.35
   L-Glutamate + N-Acetylornithine <=> Ornithine + N-Acetyl-L-glutamate  (cytosol)
   Genes: 1590_._218_._peg_._577

12. L-ornithine carboxy-lyase (putrescine-forming), EC 4.1.1.17
   Ornithine + H+ => CO2 + Putrescine  (cytosol)
   Genes: 1590_._218_._peg_._239

13. L-Arginine:4-aminobutanoate amidinotransferase, EC 2.1.4.1
   L-Arginine + GABA <=> Ornithine + 4-Guanidinobutanoate  (cytosol)
   Genes: 1590_._218_._peg_._1152

14. Carbamoyl-phosphate:L-ornithine carbamoyltransferase, EC 2.1.3.3
   Ornithine + Carbamoylphosphate => Phosphate + H+ + Citrulline  (cytosol)
   Genes: 1590_._218_._peg_._574

15. ATP:N-acetyl-L-glutamate 5-phosphotransferase, EC 2.7.2.8
   ATP + N-Acetyl-L-glutamate <=> ADP + n-acetylglutamyl-phosphate  (cytosol)
   Genes: 1590_._218_._peg_._576 or 1590_._218_._peg_._576

16. N-acetyl-L-glutamate-5-semialdehyde:NADP+ 5-oxidoreductase (phosphrylating), EC 1.2.1.38
   NADPH + H+ + n-acetylglutamyl-phosphate => NADP + Phosphate + 2-Acetamido-5-oxopentanoate  (cytosol)
   Genes: 1590_._218_._peg_._578

17. 4-Guanidinobutanamide amidohydrolase, EC 3.5.1.4
   H2O + 4-Guanidinobutanamide => NH3 + 4-Guanidinobutanoate  (cytosol)
   Genes: 1590_._218_._peg_._652

18. carbamoyl-phosphate:N2-acetyl-L-ornithine carbamoyltransferase, EC 2.1.3.9
   Carbamoylphosphate + N-Acetylornithine => Phosphate + H+ + N-Acetyl-L-citrulline  (cytosol)
   Genes: 1590_._218_._peg_._1153 or 1590_._218_._peg_._1475 or 1590_._218_._peg_._1939

19. 4-Aminobutyraldehyde:NAD+ oxidoreductase, EC 1.2.1.3
   H2O + NADP + 4-Aminobutanal => NADPH + 2 H+ + GABA  (cytosol)
   Genes: 1590_._218_._peg_._3066

20. 4-aminobutanal:NAD+ 1-oxidoreductase, EC 1.2.1.-, 1.2.1.19, 1.2.1.3
   H2O + NAD + 4-Aminobutanal => NADH + 2 H+ + GABA  (cytosol)
   Genes: 1590_._218_._peg_._3066 or 1590_._218_._peg_._2154

21. rxn05126, EC 1.2.1.-
   H2O + NAD + gamma-glutamyl-gamma-butyraldehyde => NADH + 2 H+ + gamma-Glutamyl-GABA  (cytosol)
   Genes: 1590_._218_._peg_._2154

Subsystem: Arginine and proline metabolism